One subsystem of Rhodosporidium toruloides-GEM_v1.3.0 (ranaabarghout/kinGEMs), a genome-scale metabolic model of Rhodotorula toruloides NP11: 3 reactions and 3 genes.
The model file names no subsystems; reactions are grouped by the subsystem or pathway that their identifiers have in BiGG, VMH, KEGG or MetaCyc, so a group may be only a fragment of its pathway.

1. g-glutamyltransferase, EC 2.3.2.2, 3.4.19.13
   glutathione + L-alanine -> L-cysteinylglycine + L-gamma-glutamyl-L-alanine  (cytoplasm)
   Genes: RHTO_07703
   Note: Included by getModelFromHomology

2. glutamate decarboxylase, EC 4.1.1.15
   H+ + L-glutamate -> carbon dioxide + gamma-aminobutyrate  (cytoplasm)
   Genes: RHTO_01440
   Note: Included by getModelFromHomology

3. glutamate dehydrogenase (NAD), EC 1.4.1.2
   H2O + L-glutamate + NAD -> 2-oxoglutarate + ammonium + H+ + NADH  (cytoplasm)
   Genes: RHTO_07718
   Note: Included by getModelFromHomology

Genes: RHTO_07703, RHTO_01440, RHTO_07718

Subsystem: Taurine and hypotaurine metabolism